Pentose phosphate pathway in Ruminococcus callidus ATCC 27760
Subsystem of 411473.3 (emmamglass/ProbioticsAndWomensHealth), a genome-scale metabolic model of Ruminococcus callidus ATCC 27760. It holds 13 reactions and 12 genes.
The model file names no subsystems; reactions are grouped by the subsystem or pathway that their identifiers have in BiGG, VMH, KEGG or MetaCyc, so a group may be only a fragment of its pathway.
The model names genes by KEGG entries, such as gmr:GmarT_39380. These are probably homologs, not this organism's own genes.

reaction | equation | compartment | EC | gene rule | PMID
D-Glucono-1,5-lactone lactonohydrolase | Gluconolactone + H2O ⇌ GLCN + H+ | cytosol | 3.1.1.17 | gmr:GmarT_39380 | -
Phosphoglucomutase | Ribose 1-phosphate ⇌ alpha-D-Ribose 5-phosphate | cytosol | 5.4.2.2, 5.4.2.7 | stur:STURON_00823 or rch:RUM_00620 | -
Transketolase | D-Xylulose5-phosphate + alpha-D-Ribose 5-phosphate ⇌ Sedoheptulose7-phosphate + Glyceraldehyde3-phosphate | cytosol | 2.2.1.1 | rch:RUM_08970 or rch:RUM_08980 | -
D-Fructose 6-phosphate:D-glyceraldehyde-3-phosphate glycolaldehyde transferase | D-Xylulose5-phosphate + D-Erythrose4-phosphate ⇌ Glyceraldehyde3-phosphate + 6-O-phosphonato-beta-D-fructofuranose | cytosol | 2.2.1.1 | rch:RUM_08970 or rch:RUM_08980 | -
2-Deoxy-D-Ribose-5-Phosphate Acetaldehyde-Lyase (D-Glyceraldehyde-3-Phosphate-Forming) | deoxyribose-5-phosphate ⇌ Acetaldehyde + Glyceraldehyde3-phosphate | cytosol | 4.1.2.4 | tid:Thein_0176 | -
Sedoheptulose-7-Phosphate:D-Glyceraldehyde-3-Phosphate Glyceronetransferase | Glyceraldehyde3-phosphate + Sedoheptulose7-phosphate ⇌ D-fructose-6-phosphate + D-Erythrose4-phosphate | cytosol | 2.2.1.2 | - | -
6-Phosphogluconolactonase | 6-phospho-D-glucono-1-5-lactone + H2O ⇌ 6-Phospho-D-gluconate + H+ | cytosol | 3.1.1.31 | scc:Spico_0154 | -
Ribokinase | D-Ribose + ATP ⇌ ADP + H+ + ribose-5-phosphate | cytosol | 2.7.1.15 | mbj:KQ51_01759 | -
5-phosphoribose isomerase | ribose-5-phosphate ⇌ D-Ribulose5-phosphate | cytosol | 5.3.1.6 | rch:RUM_07990 | -
Erythrose-4-Phosphate Epimerase | D-Ribulose5-phosphate ⇌ D-Xylulose5-phosphate | cytosol | 5.1.3.1 | eat:EAT1b_2873 | -
5-phosphoribose pyrophosphorylase | ATP + ribose-5-phosphate ⇌ AMP + H+ + PRPP | cytosol | 2.7.6.1 | rch:RUM_20540 | -
Deoxyribokinase | ADP + H+ + deoxyribose-5-phosphate ⇌ Thyminose + ATP | cytosol | 2.7.1.15 | mbj:KQ51_01759 | -
ATP:(R)-glycerate 2-phosphotransferase | ATP + Glycerate ⇌ ADP + H+ + 2-Phospho-D-glycerate | cytosol | 2.7.1.-, 2.7.1.165, 2.7.1.31 | rob:CK5_14120 | -

Genes: rch:RUM_07990, gmr:GmarT_39380, eat:EAT1b_2873, stur:STURON_00823, rch:RUM_00620, scc:Spico_0154, rch:RUM_08970, rch:RUM_08980, tid:Thein_0176, rch:RUM_20540, mbj:KQ51_01759, rob:CK5_14120